ECOR50_model (tsuruubi/ECORMA): Aromatic Compounds Degradation, B Ketoadipate pathway
Organism: an organism or community that the file does not name
5 reactions and 1 gene.
The model file names no subsystems; reactions are grouped by the subsystem or pathway that their identifiers have in BiGG, VMH, KEGG or MetaCyc, so a group may be only a fragment of its pathway.

1. 3-oxoadipate enol-lactone hydrolase (OXOAEL), EC 3.1.1.24
   5-Oxo-4,5-dihydrofuran-2-acetate + H2O => 3-Oxoadipate + H+  (cytosol)

2. 3-oxoadipate CoA-transferase (3OADPCOAT), EC 2.8.3.6
   3-Oxoadipate + Succinyl-CoA => 3-Oxoadipyl-CoA + Succinate  (cytosol)

3. Vanillateoxygen oxidoreductase  demethylating (VNTDM), EC 1.14.13.82
   H+ + NADH + O2 + Vanillate => 3,4-Dihydroxybenzoate + Formaldehyde + H2O + NAD+  (cytosol)
   Genes: ECOR50_cds_0147

4. Protocatechuate 3 4 dioxygenase (PCADYOX), EC 1.13.11.3
   3,4-Dihydroxybenzoate + O2 => Cis,cis-Butadiene-1,2,4-tricarboxylate + 2 H+  (cytosol)

5. 3 carboxy cis cis muconate cycloisomerase (MUCCY_kt), EC 5.5.1.2
   Cis,cis-Butadiene-1,2,4-tricarboxylate + H+ => 4-Carboxymuconolactone  (cytosol)